Lactobacillus delbrueckii subsp. bulgaricus ND02 (Tjmoutinho/Lactobacillus): Glycolysis / Gluconeogenesis
Organism: Lactobacillus delbrueckii subsp. bulgaricus ND02
19 reactions and 24 genes.
The model file names no subsystems; reactions are grouped by the subsystem or pathway that their identifiers have in BiGG, VMH, KEGG or MetaCyc, so a group may be only a fragment of its pathway.

1. ATP:oxaloacetate carboxy-lyase (transphosphorylating;phosphoenolpyruvate-forming) (rxn00247_c), EC 4.1.1.49
   ATP + Oxaloacetate => ADP + CO2 + Phosphoenolpyruvate  (cytosol)
   Genes: 767455_._3_._peg_._731 or 767455_._3_._peg_._732

2. ITP:oxaloacetate carboxy-lyase (adding ITP; phosphoenolpyruvate-forming) (rxn00519_c), EC 4.1.1.32
   Oxaloacetate + ITP <=> CO2 + Phosphoenolpyruvate + IDP  (cytosol)
   Genes: 767455_._3_._peg_._739

3. ATP:pyruvate 2-O-phosphotransferase (rxn00148_c), EC 2.7.1.40
   ATP + Pyruvate <=> ADP + Phosphoenolpyruvate + H+  (cytosol)
   Genes: 767455_._3_._peg_._763

4. 2-phospho-D-glycerate hydro-lyase (phosphoenolpyruvate-forming) (rxn00459_c), EC 4.2.1.11
   2-Phospho-D-glycerate <=> H2O + Phosphoenolpyruvate  (cytosol)
   Genes: 767455_._3_._peg_._1249

5. Salicin 6-phosphate glucohydrolase (rxn03482_c), EC 3.2.1.86
   H2O + Salicin-6P => beta-D-Glucose 6-phosphate + Saligenin  (cytosol)
   Genes: (767455_._3_._peg_._1140 or 767455_._3_._peg_._258) or (767455_._3_._peg_._1140 or 767455_._3_._peg_._258)

6. beta-D-Glucose 6-phosphate ketol-isomerase (rxn02380_c), EC 5.3.1.9
   beta-D-Glucose 6-phosphate <=> D-fructose-6-phosphate  (cytosol)
   Genes: 767455_._3_._peg_._623

7. ATP:beta-D-glucose 6-phosphotransferase (rxn01169_c), EC 2.7.1.1, 2.7.1.2
   ATP + beta-D-Glucose <=> ADP + H+ + beta-D-Glucose 6-phosphate  (cytosol)
   Genes: 767455_._3_._peg_._88

8. alpha-D-Glucose 6-phosphate ketol-isomerase (rxn01977_c), EC 5.1.3.15, 5.3.1.9
   D-glucose-6-phosphate <=> beta-D-Glucose 6-phosphate  (cytosol)
   Genes: 767455_._3_._peg_._623

9. D-Glyceraldehyde-3-phosphate:NAD+ oxidoreductase(phosphorylating) (rxn00781_c), EC 1.2.1.12, 1.2.1.59
   NAD + Phosphate + Glyceraldehyde3-phosphate <=> NADH + H+ + 1,3-Bisphospho-D-glycerate  (cytosol)
   Genes: 767455_._3_._peg_._572

10. ATP:3-phospho-D-glycerate 1-phosphotransferase (rxn01100_c), EC 2.7.2.3
   ATP + 3-Phosphoglycerate <=> ADP + 1,3-Bisphospho-D-glycerate  (cytosol)
   Genes: 767455_._3_._peg_._573

11. 3-phospho-D-glycerate 1,2-phosphomutase (rxn01216_c), EC 5.4.2.1, 5.4.2.4
   H+ + 1,3-Bisphospho-D-glycerate <=> DPG  (cytosol)
   Genes: 767455_._3_._peg_._1683

12. GTP:oxaloacetate carboxy-lyase (adding GTP;phosphoenolpyruvate-forming) (rxn00305_c), EC 4.1.1.32
   Oxaloacetate + GTP => CO2 + GDP + Phosphoenolpyruvate  (cytosol)
   Genes: 767455_._3_._peg_._739

13. (S)-Lactate:NAD+ oxidoreductase (rxn00499_c), EC 1.1.1.27
   NAD + L-Lactate <=> NADH + Pyruvate + H+  (cytosol)
   Genes: (767455_._3_._peg_._65 or 767455_._3_._peg_._89) or (767455_._3_._peg_._65 or 767455_._3_._peg_._89)

14. D-glyceraldehyde-3-phosphate aldose-ketose-isomerase (rxn00747_c), EC 5.3.1.1
   Glyceraldehyde3-phosphate <=> Glycerone-phosphate  (cytosol)
   Genes: 767455_._3_._peg_._574

15. Arbutin 6-phosphate glucohydrolase (rxn03481_c), EC 3.2.1.86
   H2O + Arbutin-6P => Quinol + beta-D-Glucose 6-phosphate  (cytosol)
   Genes: (767455_._3_._peg_._1140 or 767455_._3_._peg_._258) or (767455_._3_._peg_._1140 or 767455_._3_._peg_._258)

16. 2-Phospho-D-glycerate 2,3-phosphomutase (rxn01106_c), EC 5.4.2.1, 5.4.2.11, 5.4.2.12
   2-Phospho-D-glycerate <=> 3-Phosphoglycerate  (cytosol)
   Genes: 767455_._3_._peg_._1640 or 767455_._3_._peg_._1787 or 767455_._3_._peg_._216

17. Ethanol:NAD+ oxidoreductase (rxn00543_c), EC 1.1.1.1, 1.1.1.71
   NAD + Ethanol <=> NADH + H+ + Acetaldehyde  (cytosol)
   Genes: (767455_._3_._peg_._1103 or 767455_._3_._peg_._1618 or 767455_._3_._peg_._838 or 767455_._3_._peg_._972) or (767455_._3_._peg_._1103 or 767455_._3_._peg_._1618 or 767455_._3_._peg_._838 or 767455_._3_._peg_._972)

18. alpha-D-Glucose 1-phosphate 1,6-phosphomutase (rxn00704_c), EC 5.4.2.2, 5.4.2.5
   Glucose-1-phosphate <=> D-glucose-6-phosphate  (cytosol)
   Genes: 767455_._3_._peg_._167

19. D-glucose 1-epimerase (rxn01171_c), EC 5.1.3.3
   D-Glucose <=> beta-D-Glucose  (cytosol)
   Genes: 767455_._3_._peg_._1668